polymyxin resistance in an organism or community that the file does not name
Subsystem of bin_169 (David-Lee86/min-com-choc), a genome-scale metabolic model of an organism or community that the file does not name. It holds 6 reactions and 6 genes.

- UDP-α-D-glucuronate + NAD+ → UDP-β-L-threo-pentapyranos-4-ulose + CO2 + NADH in the cytosol. rxn07473, encoded by (bin_169_contig68_29927_30286_+) or (bin_169_contig43_72054_74033_+).
- UDP-β-L-threo-pentapyranos-4-ulose + L-glutamate → UDP-4-amino-4-deoxy-β-L-arabinopyranose + 2-oxoglutarate in the cytosol. rxn07474, encoded by bin_169_contig43_69929_71065_+.
- UDP-4-amino-4-deoxy-β-L-arabinopyranose + an N10-formyltetrahydrofolate → UDP-4-deoxy-4-formamido-β-L-arabinopyranose + a tetrahydrofolate + H+ in the cytosol. rxn07475, encoded by (bin_169_contig68_29927_30286_+) or (bin_169_contig43_72054_74033_+).
- UDP-4-deoxy-4-formamido-β-L-arabinopyranose + di-trans,octa-cis-undecaprenyl phosphate → 4-deoxy-4-formamido-α-L-arabinopyranosyl ditrans,octacis-undecaprenyl phosphate + UDP in the cytosol. rxn07476, no gene assigned.
- 4-deoxy-4-formamido-α-L-arabinopyranosyl ditrans,octacis-undecaprenyl phosphate + H2O → 4-amino-4-deoxy-α-L-arabinopyranosyl ditrans,octacis-undecaprenyl phosphate + formate in the cytosol. rxn07477, no gene assigned.
- 4-amino-4-deoxy-α-L-arabinopyranosyl ditrans,octacis-undecaprenyl phosphate + α-D-Kdo-(2→4)-α-D-Kdo-(2→6)-lipid A (E. coli) → α-Kdo-(2→4)-α-Kdo-(2→6)-[P4'-α-L-ara4N]-lipid A (E. coli) + di-trans,octa-cis-undecaprenyl phosphate in the cytosol. 4-amino-4-deoxy-L-arabinose lipid A transferase, encoded by (bin_169_contig43_75257_75925_+) or (bin_169_contig43_74946_75236_+) or (bin_169_contig43_75925_76605_+).

Genes: bin_169_contig68_29927_30286_+, bin_169_contig43_72054_74033_+, bin_169_contig43_69929_71065_+, bin_169_contig43_75257_75925_+, bin_169_contig43_74946_75236_+, bin_169_contig43_75925_76605_+